# Metabolic pathways - Frateuria soli (part 3 of 7)
KEGG pathway fsg01100
Organism: Frateuria soli (Prokaryotes > Bacteria > other Gammaproteobacteria > Frateuria)
The steps and any description are KEGG's general ones. This genome's genes are matched to them by orthology.

UDP-MurNAc biosynthesis, Fru-6P => UDP-MurNAc (module M00995, complete in this genome):
4) N-Acetyl-alpha-D-glucosamine 1-phosphate <=> UDP-N-acetyl-alpha-D-glucosamine. UTP + N-Acetyl-alpha-D-glucosamine 1-phosphate <=> Diphosphate + UDP-N-acetyl-alpha-D-glucosamine (R00416, EC 2.7.7.23). Catalysed by bifunctional UDP-N-acetylglucosamine pyrophosphorylase / glucosamine-1-phosphate N-acetyltransferase: glmU.
5) UDP-N-acetyl-alpha-D-glucosamine <=> UDP-N-acetyl-3-(1-carboxyvinyl)-D-glucosamine. Phosphoenolpyruvate + UDP-N-acetyl-alpha-D-glucosamine <=> UDP-N-acetyl-3-(1-carboxyvinyl)-D-glucosamine + Orthophosphate (R00660, EC 2.5.1.7). Catalysed by UDP-N-acetylglucosamine 1-carboxyvinyltransferase: murA (LQ771_01780).
6) UDP-N-acetyl-3-(1-carboxyvinyl)-D-glucosamine <=> UDP-N-acetylmuramate. UDP-N-acetylmuramate + NAD+ <=> UDP-N-acetyl-3-(1-carboxyvinyl)-D-glucosamine + NADH + H+ (R03191, EC 1.3.1.98). Catalysed by UDP-N-acetylmuramate dehydrogenase: murB (LQ771_06420). Alternatively: UDP-N-acetylmuramate + NADP+ <=> UDP-N-acetyl-3-(1-carboxyvinyl)-D-glucosamine + NADPH + H+ (R03192, EC 1.3.1.98). Catalysed by UDP-N-acetylmuramate dehydrogenase: murB.

Methylcitrate cycle (module M00982, complete in this genome):
1) Oxaloacetate + Propanoyl-CoA <=> 2-Methylcitrate. 2-Methylcitrate + CoA <=> Propanoyl-CoA + Oxaloacetate + H2O (R00931, EC 2.3.3.5). Catalysed by 2-methylcitrate synthase: prpC.
2) 2-Methylcitrate <=> 2-Methyl-trans-aconitate. Reaction R11263. No gene is listed for this step.
3) 2-Methyl-trans-aconitate <=> (Z)-But-2-ene-1,2,3-tricarboxylate. Reaction R11264. No gene is listed for this step.
- Alternative to steps 2-3: 2-Methylcitrate <=> (Z)-But-2-ene-1,2,3-tricarboxylate. 2-Methylcitrate <=> (Z)-But-2-ene-1,2,3-tricarboxylate + H2O (R04424, EC 4.2.1.79). Catalysed by 2-methylcitrate dehydratase: LQ771_09465.
4) (Z)-But-2-ene-1,2,3-tricarboxylate <=> (2S,3R)-3-Hydroxybutane-1,2,3-tricarboxylate. (2S,3R)-3-Hydroxybutane-1,2,3-tricarboxylate <=> (Z)-But-2-ene-1,2,3-tricarboxylate + H2O (R04425, EC 4.2.1.99). Catalysed by aconitate hydratase A / 2-methylisocitrate dehydratase: acnA.
5) (2S,3R)-3-Hydroxybutane-1,2,3-tricarboxylate <=> Succinate. (2S,3R)-3-Hydroxybutane-1,2,3-tricarboxylate <=> Pyruvate + Succinate (R00409, EC 4.1.3.30). Catalysed by isocitrate/methylisocitrate lyase: aceA (LQ771_14045); methylisocitrate lyase: prpB (LQ771_09485).
6) Succinate <=> Fumarate. Reaction R02164 (sdhA, LQ771_05915, sdhC, sdhD), as in step 8 of module M00009.
7) Fumarate <=> (S)-Malate. Reaction R01082 (LQ771_02310, LQ771_08485), as in step 9 of module M00009.
8) (S)-Malate <=> Oxaloacetate. Reaction R00342 (LQ771_09510), as in step 10 of module M00009.

Tryptophan biosynthesis, chorismate => tryptophan (module M00023, complete in this genome):
1) Chorismate <=> Anthranilate. Chorismate + Ammonia <=> Anthranilate + Pyruvate + H2O (R00985, EC 4.1.3.27). Catalysed by anthranilate synthase component I: trpE (LQ771_00645); anthranilate synthase component II: LQ771_00740. Alternatively: Chorismate + L-Glutamine <=> Anthranilate + Pyruvate + L-Glutamate (R00986, EC 4.1.3.27). Catalysed by anthranilate synthase component I: trpE; anthranilate synthase component II: LQ771_00740.
2) Anthranilate <=> N-(5-Phospho-D-ribosyl)anthranilate. N-(5-Phospho-D-ribosyl)anthranilate + Diphosphate <=> Anthranilate + 5-Phospho-alpha-D-ribose 1-diphosphate (R01073, EC 2.4.2.18). Catalysed by anthranilate phosphoribosyltransferase: trpD (LQ771_00745).
3) N-(5-Phospho-D-ribosyl)anthranilate <=> 1-(2-Carboxyphenylamino)-1-deoxy-D-ribulose 5-phosphate (R03509, EC 5.3.1.24). Catalysed by phosphoribosylanthranilate isomerase: LQ771_05300.
4) 1-(2-Carboxyphenylamino)-1-deoxy-D-ribulose 5-phosphate <=> Indoleglycerol phosphate. 1-(2-Carboxyphenylamino)-1-deoxy-D-ribulose 5-phosphate <=> Indoleglycerol phosphate + CO2 + H2O (R03508, EC 4.1.1.48). Catalysed by indole-3-glycerol phosphate synthase: trpC (LQ771_00750).
5) Indoleglycerol phosphate <=> L-Tryptophan. L-Serine + Indoleglycerol phosphate <=> L-Tryptophan + D-Glyceraldehyde 3-phosphate + H2O (R02722, EC 4.2.1.20). Catalysed by tryptophan synthase alpha chain: trpA (LQ771_05315); tryptophan synthase beta chain: trpB (LQ771_05310).

Glyoxylate cycle (module M00012, complete in this genome):
1) Acetyl-CoA + Oxaloacetate <=> Citrate. Reaction R00351 (LQ771_01045, prpC), as in step 1 of module M00009.
2) Citrate <=> cis-Aconitate. Reaction R01325 (acnA), as in step 2 of module M00009.
3) cis-Aconitate <=> Isocitrate. Reaction R01900 (acnA), as in step 2 of module M00009.
4) Isocitrate <=> Glyoxylate. Isocitrate <=> Succinate + Glyoxylate (R00479, EC 4.1.3.1). Catalysed by isocitrate/methylisocitrate lyase: aceA.
5) Acetyl-CoA + Glyoxylate <=> (S)-Malate. (S)-Malate + CoA <=> Acetyl-CoA + H2O + Glyoxylate (R00472, EC 2.3.3.9). Catalysed by malate synthase: aceB (LQ771_14040).
6) (S)-Malate <=> Oxaloacetate. Reaction R00342 (LQ771_09510), as in step 10 of module M00009.

Threonine biosynthesis, aspartate => homoserine => threonine (module M00018, complete in this genome):
1) L-Aspartate <=> 4-Phospho-L-aspartate. Reaction R00480 (LQ771_02315), as in step 1 of module M00016.
2) 4-Phospho-L-aspartate <=> L-Aspartate 4-semialdehyde. Reaction R02291 (LQ771_05280), as in step 2 of module M00016.
3) L-Aspartate 4-semialdehyde <=> L-Homoserine. L-Homoserine + NAD+ <=> L-Aspartate 4-semialdehyde + NADH + H+ (R01773, EC 1.1.1.3). Catalysed by homoserine dehydrogenase: LQ771_11890. Alternatively: L-Homoserine + NADP+ <=> L-Aspartate 4-semialdehyde + NADPH + H+ (R01775, EC 1.1.1.3). Catalysed by homoserine dehydrogenase: LQ771_11890.
4) L-Homoserine <=> O-Phospho-L-homoserine. ATP + L-Homoserine <=> ADP + O-Phospho-L-homoserine (R01771, EC 2.7.1.39). Catalysed by homoserine kinase: LQ771_14265.
5) O-Phospho-L-homoserine <=> L-Threonine. O-Phospho-L-homoserine + H2O <=> L-Threonine + Orthophosphate (R01466, EC 4.2.3.1). Catalysed by threonine synthase: thrC (LQ771_14270).

Pyrimidine deoxyribonucleotide biosynthesis, UDP => dTTP (module M00938, complete in this genome):
1) UDP <=> dUDP. Reaction R02018 (LQ771_12820, LQ771_15775, LQ771_15765), as in step 7 of module M00053.
2) dUDP <=> dUTP. Reaction R02331 (ndk), as in step 8 of module M00053.
3) dUTP <=> dUMP. dUTP + H2O <=> dUMP + Diphosphate (R02100, EC 3.6.1.23). Catalysed by dUTP diphosphatase: dut (LQ771_14615).
4) dUMP <=> dTMP. dUMP + 5,10-Methylenetetrahydrofolate <=> Dihydrofolate + dTMP (R02101, EC 2.1.1.45). Catalysed by thymidylate synthase: LQ771_10620.
5) dTMP <=> dTDP. ATP + dTMP <=> ADP + dTDP (R02094, EC 2.7.4.9). Catalysed by dTMP kinase: tmk (LQ771_08755).
6) dTDP <=> dTTP. ATP + dTDP <=> ADP + dTTP (R02093, EC 2.7.4.6). Catalysed by nucleoside-diphosphate kinase: ndk.

Guanine ribonucleotide biosynthesis, IMP => GDP,GTP (module M00050, complete in this genome):
1) IMP <=> Xanthosine 5'-phosphate. IMP + NAD+ + H2O <=> Xanthosine 5'-phosphate + NADH + H+ (R01130, EC 1.1.1.205). Catalysed by IMP dehydrogenase: guaB (LQ771_07375).
2) Xanthosine 5'-phosphate <=> GMP. ATP + Xanthosine 5'-phosphate + Ammonia <=> AMP + Diphosphate + GMP (R01230, EC 6.3.5.2). Catalysed by GMP synthase (glutamine-hydrolysing): guaA (LQ771_07370), LQ771_14530. Alternatively: ATP + Xanthosine 5'-phosphate + L-Glutamine + H2O <=> AMP + Diphosphate + GMP + L-Glutamate (R01231, EC 6.3.5.2). Catalysed by GMP synthase (glutamine-hydrolysing): guaA, LQ771_14530.
3) GMP <=> GDP. ATP + GMP <=> ADP + GDP (R00332, EC 2.7.4.8). Catalysed by guanylate kinase: gmk (LQ771_00975).
4) GDP <=> GTP. ATP + GDP <=> ADP + GTP (R00330, EC 2.7.4.6). Catalysed by nucleoside-diphosphate kinase: ndk.

Pyrimidine ribonucleotide biosynthesis, UMP => UDP/UTP,CDP/CTP (module M00052, complete in this genome):
1) UMP <=> UDP. ATP + UMP <=> ADP + UDP (R00158, EC 2.7.4.22). Catalysed by uridylate kinase: pyrH (LQ771_11385).
2) UDP <=> UTP. ATP + UDP <=> ADP + UTP (R00156, EC 2.7.4.6). Catalysed by nucleoside-diphosphate kinase: ndk.
3) UTP <=> CTP. ATP + UTP + Ammonia <=> ADP + Orthophosphate + CTP (R00571, EC 6.3.4.2). Catalysed by CTP synthase: LQ771_06135. Alternatively: ATP + UTP + L-Glutamine + H2O <=> ADP + Orthophosphate + CTP + L-Glutamate (R00573, EC 6.3.4.2). Catalysed by CTP synthase: LQ771_06135.
4) CTP <=> CDP. ATP + CDP <=> ADP + CTP (R00570, EC 2.7.4.6). Catalysed by nucleoside-diphosphate kinase: ndk.

Tyrosine degradation, tyrosine => homogentisate (module M00044, complete in this genome):
1) L-Tyrosine <=> 3-(4-Hydroxyphenyl)pyruvate. L-Tyrosine + 2-Oxoglutarate <=> 3-(4-Hydroxyphenyl)pyruvate + L-Glutamate (R00734, EC 2.6.1.1, 2.6.1.57, 2.6.1.9). Catalysed by aspartate aminotransferase: LQ771_09515; histidinol-phosphate aminotransferase: hisC; aromatic-amino-acid transaminase: LQ771_15885.
2) 3-(4-Hydroxyphenyl)pyruvate <=> Homogentisate. 3-(4-Hydroxyphenyl)pyruvate + Oxygen <=> Homogentisate + CO2 (R02521, EC 1.13.11.27). Catalysed by 4-hydroxyphenylpyruvate dioxygenase: hppD (LQ771_12415).
3) Homogentisate <=> 4-Maleylacetoacetate. Homogentisate + Oxygen <=> 4-Maleylacetoacetate (R02519, EC 1.13.11.5). Catalysed by homogentisate 1,2-dioxygenase: hmgA (LQ771_12405).
4) 4-Maleylacetoacetate <=> 4-Fumarylacetoacetate (R03181, EC 5.2.1.2). Catalysed by maleylacetoacetate isomerase: maiA (LQ771_12205).
5) 4-Fumarylacetoacetate <=> Acetoacetate + Fumarate. Acetoacetate + Fumarate <=> 4-Fumarylacetoacetate + H2O (R01364, EC 3.7.1.2). Catalysed by fumarylacetoacetate (FAA) hydrolase: LQ771_12395.

Histidine degradation, histidine => N-formiminoglutamate => glutamate (module M00045, complete in this genome):
1) L-Histidine <=> Urocanate. L-Histidine <=> Urocanate + Ammonia (R01168, EC 4.3.1.3). Catalysed by histidine ammonia-lyase: LQ771_04615.
2) Urocanate <=> 4-Imidazolone-5-propanoate. 4-Imidazolone-5-propanoate <=> Urocanate + H2O (R02914, EC 4.2.1.49). Catalysed by urocanate hydratase: LQ771_08475.
3) 4-Imidazolone-5-propanoate <=> N-Formimino-L-glutamate. 4-Imidazolone-5-propanoate + H2O <=> N-Formimino-L-glutamate (R02288, EC 3.5.2.7). Catalysed by imidazolonepropionase: hutI (LQ771_05385).
4) N-Formimino-L-glutamate <=> N-Formyl-L-glutamate. N-Formimino-L-glutamate + H2O <=> N-Formyl-L-glutamate + Ammonia (R02286, EC 3.5.3.13). Catalysed by formimidoylglutamate deiminase: LQ771_05395.
5) N-Formyl-L-glutamate <=> L-Glutamate. N-Formyl-L-glutamate + H2O <=> Formate + L-Glutamate (R00525, EC 3.5.1.68). Catalysed by N-formylglutamate deformylase: hutG (LQ771_09740).

NAD biosynthesis, aspartate => quinolinate => NAD (module M00115, complete in this genome):
1) L-Aspartate <=> Iminoaspartate. L-Aspartate + Oxygen <=> Iminoaspartate + Hydrogen peroxide (R00481, EC 1.4.3.16). Catalysed by L-aspartate oxidase: LQ771_07015.
2) Iminoaspartate <=> Quinolinate. Quinolinate + 2 H2O + Orthophosphate <=> Iminoaspartate + Glycerone phosphate (R04292, EC 2.5.1.72). Catalysed by quinolinate synthase: nadA (LQ771_07020).
3) Quinolinate <=> Nicotinate D-ribonucleotide. Nicotinate D-ribonucleotide + Diphosphate + CO2 <=> Quinolinate + 5-Phospho-alpha-D-ribose 1-diphosphate (R03348, EC 2.4.2.19). Catalysed by nicotinate-nucleotide pyrophosphorylase (carboxylating): nadC (LQ771_03910).
4) Nicotinate D-ribonucleotide <=> Deamino-NAD+. ATP + Nicotinate D-ribonucleotide <=> Diphosphate + Deamino-NAD+ (R03005, EC 2.7.7.18). Catalysed by nicotinate-nucleotide adenylyltransferase: nadD (LQ771_09165).
5) Deamino-NAD+ <=> NAD+. ATP + Deamino-NAD+ + L-Glutamine + H2O <=> AMP + Diphosphate + NAD+ + L-Glutamate (R00257, EC 6.3.5.1). Catalysed by NAD+ synthase (glutamine-hydrolysing): LQ771_11745.

Coenzyme A biosynthesis, pantothenate => CoA (module M00120, complete in this genome):
1) Pantothenate <=> D-4'-Phosphopantothenate. ATP + Pantothenate <=> ADP + D-4'-Phosphopantothenate (R03018, EC 2.7.1.33). Catalysed by type III pantothenate kinase: LQ771_12485.
2) D-4'-Phosphopantothenate <=> (R)-4'-Phosphopantothenoyl-L-cysteine. CTP + D-4'-Phosphopantothenate + L-Cysteine <=> CMP + Diphosphate + (R)-4'-Phosphopantothenoyl-L-cysteine (R04231, EC 6.3.2.5). Catalysed by phosphopantothenoylcysteine decarboxylase / phosphopantothenate---cysteine ligase: coaBC (LQ771_14620).
3) (R)-4'-Phosphopantothenoyl-L-cysteine <=> Pantetheine 4'-phosphate. (R)-4'-Phosphopantothenoyl-L-cysteine <=> Pantetheine 4'-phosphate + CO2 (R03269, EC 4.1.1.36). Catalysed by phosphopantothenoylcysteine decarboxylase / phosphopantothenate---cysteine ligase: coaBC.
4) Pantetheine 4'-phosphate <=> Dephospho-CoA. ATP + Pantetheine 4'-phosphate <=> Diphosphate + Dephospho-CoA (R03035, EC 2.7.7.3). Catalysed by pantetheine-phosphate adenylyltransferase: coaD (LQ771_02540).
5) Dephospho-CoA <=> CoA. ATP + Dephospho-CoA <=> ADP + CoA (R00130, EC 2.7.1.24). Catalysed by dephospho-CoA kinase: coaE (LQ771_03745).

Biotin biosynthesis, pimeloyl-ACP/CoA => biotin (module M00123, complete in this genome):
1) Pimeloyl-[acyl-carrier protein] <=> 8-Amino-7-oxononanoate. Pimeloyl-[acyl-carrier protein] + L-Alanine <=> 8-Amino-7-oxononanoate + Acyl-carrier protein + CO2 (R10124, EC 2.3.1.47). Catalysed by 8-amino-7-oxononanoate synthase: bioF (LQ771_14310).
2) New starting compound: Pimeloyl-CoA <=> 8-Amino-7-oxononanoate. Pimeloyl-CoA + L-Alanine <=> 8-Amino-7-oxononanoate + CoA + CO2 (R03210, EC 2.3.1.47). Catalysed by 8-amino-7-oxononanoate synthase: bioF.
3) 8-Amino-7-oxononanoate <=> 7,8-Diaminononanoate. S-Adenosyl-L-methionine + 8-Amino-7-oxononanoate <=> S-Adenosyl-4-methylthio-2-oxobutanoate + 7,8-Diaminononanoate (R03231, EC 2.6.1.62). Catalysed by adenosylmethionine---8-amino-7-oxononanoate aminotransferase: LQ771_03630.
4) 7,8-Diaminononanoate <=> Dethiobiotin. ATP + 7,8-Diaminononanoate + CO2 <=> ADP + Orthophosphate + Dethiobiotin (R03182, EC 6.3.3.3). Catalysed by dethiobiotin synthetase: bioD (LQ771_00230).
5) Dethiobiotin <=> Biotin. Dethiobiotin + Sulfur donor + 2 S-Adenosyl-L-methionine + 2 e- + 2 H+ <=> Biotin + 2 L-Methionine + 2 5'-Deoxyadenosine (R01078, EC 2.8.1.6). Catalysed by biotin synthase: bioB (LQ771_14305).

Adenine ribonucleotide biosynthesis, IMP => ADP,ATP (module M00049, complete in this genome):
1) IMP <=> N6-(1,2-Dicarboxyethyl)-AMP. GTP + IMP + L-Aspartate <=> GDP + Orthophosphate + N6-(1,2-Dicarboxyethyl)-AMP (R01135, EC 6.3.4.4). Catalysed by adenylosuccinate synthase: LQ771_09405.
2) N6-(1,2-Dicarboxyethyl)-AMP <=> AMP. N6-(1,2-Dicarboxyethyl)-AMP <=> Fumarate + AMP (R01083, EC 4.3.2.2). Catalysed by adenylosuccinate lyase: purB.
3) AMP <=> ADP. ATP + AMP <=> 2 ADP (R00127, EC 2.7.4.3). Catalysed by adenylate kinase: LQ771_13045.
4) ADP <=> ATP. ATP + NDP <=> ADP + Nucleoside triphosphate (R00331, EC 2.7.4.6). Catalysed by nucleoside-diphosphate kinase: ndk.

CMP-KDO biosynthesis, ribulose-5P => CMP-KDO (module M00063, complete in this genome):
1) D-Ribulose 5-phosphate <=> D-Arabinose 5-phosphate. D-Arabinose 5-phosphate <=> D-Ribulose 5-phosphate (R01530, EC 5.3.1.13). Catalysed by arabinose-5-phosphate isomerase: LQ771_01770.
2) D-Arabinose 5-phosphate <=> 3-Deoxy-D-manno-octulosonate 8-phosphate. 3-Deoxy-D-manno-octulosonate 8-phosphate + Orthophosphate <=> Phosphoenolpyruvate + D-Arabinose 5-phosphate + H2O (R03254, EC 2.5.1.55). Catalysed by 2-dehydro-3-deoxyphosphooctonate aldolase (KDO 8-P synthase): kdsA (LQ771_06140).
3) 3-Deoxy-D-manno-octulosonate 8-phosphate <=> 3-Deoxy-D-manno-octulosonate. 3-Deoxy-D-manno-octulosonate 8-phosphate + H2O <=> 3-Deoxy-D-manno-octulosonate + Orthophosphate (R03350, EC 3.1.3.45). Catalysed by 3-deoxy-D-manno-octulosonate 8-phosphate phosphatase (KDO 8-P phosphatase): LQ771_01765.
4) 3-Deoxy-D-manno-octulosonate <=> CMP-3-deoxy-D-manno-octulosonate. CTP + 3-Deoxy-D-manno-octulosonate <=> Diphosphate + CMP-3-deoxy-D-manno-octulosonate (R03351, EC 2.7.7.38). Catalysed by 3-deoxy-manno-octulosonate cytidylyltransferase (CMP-KDO synthetase): kdsB (LQ771_05690).

Entner-Doudoroff pathway, glucose-6P => glyceraldehyde-3P + pyruvate (module M00008, complete in this genome):
1) beta-D-Glucose 6-phosphate <=> D-Glucono-1,5-lactone 6-phosphate. Reaction R02736 (zwf), as in step 1 of module M00004.
2) D-Glucono-1,5-lactone 6-phosphate <=> 6-Phospho-D-gluconate. Reaction R02035 (pgl), as in step 2 of module M00004.
3) 6-Phospho-D-gluconate <=> 2-Dehydro-3-deoxy-6-phospho-D-gluconate. 6-Phospho-D-gluconate <=> 2-Dehydro-3-deoxy-6-phospho-D-gluconate + H2O (R02036, EC 4.2.1.12). Catalysed by phosphogluconate dehydratase: edd (LQ771_15310).
4) 2-Dehydro-3-deoxy-6-phospho-D-gluconate <=> D-Glyceraldehyde 3-phosphate + Pyruvate (R05605, EC 4.1.2.14). Catalysed by 2-dehydro-3-deoxyphosphogluconate aldolase / (4S)-4-hydroxy-2-oxoglutarate aldolase: eda (LQ771_15315).

Glycine cleavage system (module M00621, complete in this genome):
1) Glycine + Lipoylprotein <=> [Protein]-S8-aminomethyldihydrolipoyllysine + CO2 (R03425, EC 1.4.4.2). Catalysed by glycine cleavage system P protein (glycine dehydrogenase): gcvP (LQ771_04105).
2) [Protein]-S8-aminomethyldihydrolipoyllysine + Tetrahydrofolate <=> Dihydrolipoylprotein + 5,10-Methylenetetrahydrofolate + Ammonia (R04125, EC 2.1.2.10). Catalysed by glycine cleavage system T protein (aminomethyltransferase): gcvT (LQ771_12045).
3) Dihydrolipoylprotein <=> Lipoylprotein. Dihydrolipoylprotein + NAD+ <=> Lipoylprotein + NADH + H+ (R03815, EC 1.8.1.4). Catalysed by dihydrolipoyl dehydrogenase: lpdA.
4) From the substrate of step 2: Glycine + Tetrahydrofolate <=> Ammonia + 5,10-Methylenetetrahydrofolate. Glycine + Tetrahydrofolate + NAD+ <=> 5,10-Methylenetetrahydrofolate + Ammonia + CO2 + NADH + H+ (R01221, EC 1.4.1.27). Catalysed by glycine cleavage system P protein (glycine dehydrogenase): gcvP; dihydrolipoyl dehydrogenase: lpdA; glycine cleavage system T protein (aminomethyltransferase): gcvT; glycine cleavage system H protein: gcvH (LQ771_12040).

Fatty acid biosynthesis, initiation (module M00082, complete in this genome):
1) Acetyl-CoA <=> Malonyl-CoA. ATP + Acetyl-CoA + HCO3- <=> ADP + Orthophosphate + Malonyl-CoA (R00742, EC 6.4.1.2). Catalysed by acetyl-CoA carboxylase, biotin carboxylase subunit: accC (LQ771_13225); acetyl-CoA carboxylase carboxyl transferase subunit alpha: LQ771_11460; acetyl-CoA carboxylase carboxyl transferase subunit beta: accD (LQ771_05320); acetyl-CoA carboxylase biotin carboxyl carrier protein: accB (LQ771_13215).
2) Malonyl-CoA <=> Malonyl-[acyl-carrier protein]. Malonyl-CoA + Acyl-carrier protein <=> CoA + Malonyl-[acyl-carrier protein] (R01626, EC 2.3.1.39). Catalysed by [acyl-carrier-protein] S-malonyltransferase: fabD (LQ771_08790).
3) From the substrate of step 1: Acetyl-CoA <=> Acetyl-[acyl-carrier protein]. Reaction R01624. No gene is listed for this step.
4) Acetyl-[acyl-carrier protein] + Malonyl-[acyl-carrier protein] <=> Acetoacetyl-[acp]. Reaction R04355 (fabB, LQ771_14095, fabF), as in step 1 of module M00083.
- Alternative to steps 3-4: Acetyl-CoA + Malonyl-[acyl-carrier protein] <=> Acetoacetyl-[acp]. Acetyl-CoA + Malonyl-[acyl-carrier protein] <=> Acetoacetyl-[acp] + CoA + CO2 (R10707, EC 2.3.1.180). Catalysed by 3-oxoacyl-[acyl-carrier-protein] synthase III: LQ771_08795.

dTDP-L-Rha biosynthesis, Glc-1P => dTDP-L-Rha (module M00793, complete in this genome):
1) D-Glucose 1-phosphate <=> dTDP-glucose. dTTP + D-Glucose 1-phosphate <=> Diphosphate + dTDP-glucose (R02328, EC 2.7.7.24). Catalysed by glucose-1-phosphate thymidylyltransferase: rfbA (LQ771_12160).
2) dTDP-glucose <=> dTDP-4-oxo-6-deoxy-D-glucose. dTDP-glucose <=> dTDP-4-oxo-6-deoxy-D-glucose + H2O (R06513, EC 4.2.1.46). Catalysed by dTDP-glucose 4,6-dehydratase: rfbB (LQ771_12155).
3) dTDP-4-oxo-6-deoxy-D-glucose <=> dTDP-4-dehydro-beta-L-rhamnose (R06514, EC 5.1.3.13). Catalysed by dTDP-4-dehydrorhamnose 3,5-epimerase: rfbC (LQ771_12165).
4) dTDP-4-dehydro-beta-L-rhamnose <=> dTDP-L-rhamnose. dTDP-L-rhamnose + NADP+ <=> dTDP-4-dehydro-beta-L-rhamnose + NADPH + H+ (R02777, EC 1.1.1.133). Catalysed by dTDP-4-dehydrorhamnose reductase: rfbD (LQ771_12170).

Lipoic acid biosynthesis, plants and bacteria, octanoyl-ACP => dihydrolipoyl-E2/H (module M00881, complete in this genome):
1) Octanoyl-[acp] <=> [Lipoyl-carrier protein E2]-N6-octanoyl-L-lysine. Octanoyl-[acp] + Lipoyl-carrier protein E2 <=> [Lipoyl-carrier protein E2]-N6-octanoyl-L-lysine + Acyl-carrier protein (R12427, EC 2.3.1.181). Catalysed by lipoyl(octanoyl) transferase: lipB (LQ771_12875).
2) [Lipoyl-carrier protein E2]-N6-octanoyl-L-lysine <=> Enzyme N6-(dihydrolipoyl)lysine. [Lipoyl-carrier protein E2]-N6-octanoyl-L-lysine + [Fe-S] cluster scaffold protein carrying a [4Fe-4S]2+ cluster + 2 S-Adenosyl-L-methionine + 2 Reduced [2Fe-2S] ferredoxin + 8 H+ <=> Enzyme N6-(dihydrolipoyl)lysine + [Fe-S] cluster scaffold protein + 2 Hydrogen sulfide + 4 Fe2+ + 2 L-Methionine + 2 5'-Deoxyadenosine + 2 Oxidized [2Fe-2S] ferredoxin (R12423, EC 2.8.1.8). Catalysed by lipoyl synthase: lipA (LQ771_12870).
3) From the substrate of step 1: Octanoyl-[acp] <=> [Glycine cleavage system H]-N6-octanoyl-L-lysine. Octanoyl-[acp] + Glycine cleavage system H <=> [Glycine cleavage system H]-N6-octanoyl-L-lysine + Acyl-carrier protein (R12428, EC 2.3.1.181). Catalysed by lipoyl(octanoyl) transferase: lipB.
4) [Glycine cleavage system H]-N6-octanoyl-L-lysine <=> Dihydrolipoylprotein. [Glycine cleavage system H]-N6-octanoyl-L-lysine + [Fe-S] cluster scaffold protein carrying a [4Fe-4S]2+ cluster + 2 S-Adenosyl-L-methionine + 2 Reduced [2Fe-2S] ferredoxin + 8 H+ <=> Dihydrolipoylprotein + [Fe-S] cluster scaffold protein + 2 Hydrogen sulfide + 4 Fe2+ + 2 L-Methionine + 2 5'-Deoxyadenosine + 2 Oxidized [2Fe-2S] ferredoxin (R12424, EC 2.8.1.8). Catalysed by lipoyl synthase: lipA.

UDP-MurNAc biosynthesis, anhMurNAc => UDP-MurNAc (module M00996, complete in this genome):
1) 1,6-Anhydro-N-acetyl-beta-muramate <=> N-Acetylmuramic acid 6-phosphate. ATP + 1,6-Anhydro-N-acetyl-beta-muramate + H2O <=> ADP + N-Acetylmuramic acid 6-phosphate (R12755, EC 2.7.1.170). Catalysed by anhydro-N-acetylmuramic acid kinase: LQ771_14580.
2) N-Acetylmuramic acid 6-phosphate <=> N-Acetylmuramate. N-Acetylmuramic acid 6-phosphate + H2O <=> N-Acetylmuramate + Orthophosphate (R11785, EC 3.1.3.105). Catalysed by N-acetyl-D-muramate 6-phosphate phosphatase: gph (LQ771_08970).
3) N-Acetylmuramate <=> N-Acetylmuramic acid alpha-1-phosphate. N-Acetylmuramate + ATP <=> N-Acetylmuramic acid alpha-1-phosphate + ADP (R11024, EC 2.7.1.221). Catalysed by N-acetylmuramate 1-kinase: LQ771_09880.
4) N-Acetylmuramic acid alpha-1-phosphate <=> UDP-N-acetylmuramate. N-Acetylmuramic acid alpha-1-phosphate + UTP <=> UDP-N-acetylmuramate + Diphosphate (R11025, EC 2.7.7.99). Catalysed by N-acetyl-alpha-D-muramate 1-phosphate uridylyltransferase: LQ771_09885.

Phenylalanine biosynthesis, chorismate => phenylpyruvate => phenylalanine (module M00024, complete in this genome):
1) Chorismate <=> Prephenate (R01715, EC 5.4.99.5). Catalysed by chorismate mutase / prephenate dehydratase: pheA (LQ771_05680).
2) Prephenate <=> Phenylpyruvate. Prephenate <=> Phenylpyruvate + H2O + CO2 (R01373, EC 4.2.1.51). Catalysed by chorismate mutase / prephenate dehydratase: pheA.
3) Phenylpyruvate <=> L-Phenylalanine. L-Phenylalanine + 2-Oxoglutarate <=> Phenylpyruvate + L-Glutamate (R00694, EC 2.6.1.1, 2.6.1.57, 2.6.1.9). Catalysed by aspartate aminotransferase: LQ771_09515; histidinol-phosphate aminotransferase: hisC; aromatic-amino-acid transaminase: LQ771_15885.

UDP-Glc biosynthesis, Glc => UDP-Glc (module M00549, complete in this genome):
1) alpha-D-Glucose <=> alpha-D-Glucose 6-phosphate. Reaction R01786 (glk, LQ771_14230), as in step 1 of module M00001.
2) alpha-D-Glucose 6-phosphate <=> D-Glucose 1-phosphate. D-Glucose 1-phosphate <=> alpha-D-Glucose 6-phosphate (R00959, EC 5.4.2.2). Catalysed by phosphomannomutase / phosphoglucomutase: LQ771_14610.
3) D-Glucose 1-phosphate <=> UDP-glucose. UTP + D-Glucose 1-phosphate <=> Diphosphate + UDP-glucose (R00289, EC 2.7.7.9). Catalysed by UTP--glucose-1-phosphate uridylyltransferase: galU (LQ771_05875).

Phosphatidylethanolamine (PE) biosynthesis, PA => PS => PE (module M00093, complete in this genome):
1) Phosphatidate <=> CDP-diacylglycerol. CTP + Phosphatidate <=> Diphosphate + CDP-diacylglycerol (R01799, EC 2.7.7.41). Catalysed by phosphatidate cytidylyltransferase: LQ771_11400.
2) CDP-diacylglycerol <=> Phosphatidylserine. CDP-diacylglycerol + L-Serine <=> CMP + Phosphatidylserine (R01800, EC 2.7.8.8). Catalysed by CDP-diacylglycerol---serine O-phosphatidyltransferase: pssA (LQ771_03460).
3) Phosphatidylserine <=> Phosphatidylethanolamine. Phosphatidylserine <=> Phosphatidylethanolamine + CO2 (R02055, EC 4.1.1.65). Catalysed by phosphatidylserine decarboxylase: asd (LQ771_05255).

GDP-Man biosynthesis, Fru-6P => GDP-Man (module M01000, complete in this genome):
1) D-Fructose 6-phosphate <=> D-Mannose 6-phosphate. D-Mannose 6-phosphate <=> D-Fructose 6-phosphate (R00772, EC 5.3.1.8). Catalysed by mannose-1-phosphate guanylyltransferase / mannose-6-phosphate isomerase: LQ771_00035.
2) D-Mannose 6-phosphate <=> D-Mannose 1-phosphate (R01818, EC 5.4.2.8). Catalysed by phosphomannomutase / phosphoglucomutase: LQ771_14610.
3) D-Mannose 1-phosphate <=> GDP-mannose. GTP + D-Mannose 1-phosphate <=> Diphosphate + GDP-mannose (R00885, EC 2.7.7.13). Catalysed by mannose-1-phosphate guanylyltransferase / mannose-6-phosphate isomerase: LQ771_00035.

Cysteine biosynthesis, homocysteine + serine => cysteine (module M00338, complete in this genome):
1) L-Serine + L-Homocysteine <=> L-Cystathionine. L-Serine + L-Homocysteine <=> L-Cystathionine + H2O (R01290, EC 4.2.1.22). Catalysed by cystathionine beta-synthase: LQ771_12180.
2) L-Cystathionine <=> L-Cysteine. L-Cystathionine + H2O <=> L-Cysteine + Ammonia + 2-Oxobutanoate (R01001, EC 4.4.1.1). Catalysed by cystathionine gamma-lyase: LQ771_12150.

Glutathione biosynthesis, glutamate => glutathione (module M00118, complete in this genome):
1) L-Glutamate <=> gamma-L-Glutamyl-L-cysteine. ATP + L-Glutamate + L-Cysteine <=> ADP + Orthophosphate + gamma-L-Glutamyl-L-cysteine (R00894, EC 6.3.2.2). Catalysed by glutamate---cysteine ligase: LQ771_00245.
2) gamma-L-Glutamyl-L-cysteine <=> Glutathione. ATP + gamma-L-Glutamyl-L-cysteine + Glycine <=> ADP + Orthophosphate + Glutathione (R00497, EC 6.3.2.3). Catalysed by glutathione synthase: gshB (LQ771_03585).

Proline degradation, proline => glutamate (module M00970, complete in this genome):
1) L-Proline <=> (S)-1-Pyrroline-5-carboxylate. L-Proline + Quinone <=> (S)-1-Pyrroline-5-carboxylate + Hydroquinone (R01253, EC 1.5.5.2). Catalysed by RHH-type transcriptional regulator, proline utilization regulon repressor / proline dehydrogenase / delta 1-pyrroline-5-carboxylate dehydrogenase: putA (LQ771_13655).
2) (S)-1-Pyrroline-5-carboxylate <=> L-Glutamate 5-semialdehyde. L-Glutamate 5-semialdehyde <=> (S)-1-Pyrroline-5-carboxylate + H2O (R03314). Non-enzymatic.
3) L-Glutamate 5-semialdehyde <=> L-Glutamate. L-Glutamate 5-semialdehyde + NADP+ + H2O <=> L-Glutamate + NADPH + H+ (R13148, EC 1.2.1.88). Catalysed by RHH-type transcriptional regulator, proline utilization regulon repressor / proline dehydrogenase / delta 1-pyrroline-5-carboxylate dehydrogenase: putA.

UDP-GlcA/GalA biosynthesis, UDP-Glc => UDP-GlcA => UDP-GalA (module M00999, complete in this genome):
1) UDP-glucose <=> UDP-glucuronate. UDP-glucose + H2O + 2 NAD+ <=> UDP-glucuronate + 2 NADH + 2 H+ (R00286, EC 1.1.1.22). Catalysed by UDPglucose 6-dehydrogenase: LQ771_01215, LQ771_08005.
2) UDP-glucuronate <=> UDP-D-galacturonate (R01385, EC 5.1.3.6). Catalysed by UDP-glucuronate 4-epimerase: LQ771_09345.

KDO2-lipid A biosynthesis, Raetz pathway, LpxL-LpxM type (module M00060, partly present):
1) UDP-N-acetyl-alpha-D-glucosamine <=> UDP-3-O-(3-hydroxytetradecanoyl)-N-acetylglucosamine. (3R)-3-Hydroxytetradecanoyl-[acyl-carrier protein] + UDP-N-acetyl-alpha-D-glucosamine <=> Acyl-carrier protein + UDP-3-O-(3-hydroxytetradecanoyl)-N-acetylglucosamine (R04567, EC 2.3.1.129). Catalysed by UDP-N-acetylglucosamine acyltransferase: lpxA (LQ771_11430).
2) UDP-3-O-(3-hydroxytetradecanoyl)-N-acetylglucosamine <=> UDP-3-O-(3-hydroxytetradecanoyl)-D-glucosamine. UDP-3-O-(3-hydroxytetradecanoyl)-N-acetylglucosamine + H2O <=> UDP-3-O-(3-hydroxytetradecanoyl)-D-glucosamine + Acetate (R04587, EC 3.5.1.108). Catalysed by UDP-3-O-[3-hydroxymyristoyl] N-acetylglucosamine deacetylase: lpxC (LQ771_01615).
3) UDP-3-O-(3-hydroxytetradecanoyl)-D-glucosamine <=> UDP-2,3-bis(3-hydroxytetradecanoyl)glucosamine. UDP-3-O-(3-hydroxytetradecanoyl)-D-glucosamine + (3R)-3-Hydroxytetradecanoyl-[acyl-carrier protein] <=> UDP-2,3-bis(3-hydroxytetradecanoyl)glucosamine + Acyl-carrier protein (R04550, EC 2.3.1.191). Catalysed by UDP-3-O-[3-hydroxymyristoyl] glucosamine N-acyltransferase: lpxD (LQ771_11420).
4) UDP-2,3-bis(3-hydroxytetradecanoyl)glucosamine <=> Lipid X. UDP-2,3-bis(3-hydroxytetradecanoyl)glucosamine + H2O <=> UMP + Lipid X (R04549, EC 3.6.1.54). Catalysed by UDP-2,3-diacylglucosamine hydrolase: lpxH (LQ771_04810).
5) UDP-2,3-bis(3-hydroxytetradecanoyl)glucosamine + Lipid X <=> Lipid A disaccharide. UDP-2,3-bis(3-hydroxytetradecanoyl)glucosamine + Lipid X <=> UDP + Lipid A disaccharide (R04606, EC 2.4.1.182). Catalysed by lipid-A-disaccharide synthase: lpxB (LQ771_11435).
6) Lipid A disaccharide <=> 2,3,2'3'-Tetrakis(3-hydroxytetradecanoyl)-D-glucosaminyl-1,6-beta-D-glucosamine 1,4'-bisphosphate. ATP + Lipid A disaccharide <=> ADP + 2,3,2'3'-Tetrakis(3-hydroxytetradecanoyl)-D-glucosaminyl-1,6-beta-D-glucosamine 1,4'-bisphosphate (R04657, EC 2.7.1.130). Catalysed by tetraacyldisaccharide 4'-kinase: lpxK (LQ771_05960).
7) 2,3,2'3'-Tetrakis(3-hydroxytetradecanoyl)-D-glucosaminyl-1,6-beta-D-glucosamine 1,4'-bisphosphate <=> 3-Deoxy-D-manno-octulosonyl-lipid IV(A). 2,3,2'3'-Tetrakis(3-hydroxytetradecanoyl)-D-glucosaminyl-1,6-beta-D-glucosamine 1,4'-bisphosphate + CMP-3-deoxy-D-manno-octulosonate <=> 3-Deoxy-D-manno-octulosonyl-lipid IV(A) + CMP (R04658, EC 2.4.99.12). Catalysed by 3-deoxy-D-manno-octulosonic-acid transferase: waaA (LQ771_13105).
8) 3-Deoxy-D-manno-octulosonyl-lipid IV(A) <=> KDO2-lipid IVA. 3-Deoxy-D-manno-octulosonyl-lipid IV(A) + CMP-3-deoxy-D-manno-octulosonate <=> KDO2-lipid IVA + CMP (R05074, EC 2.4.99.13). Catalysed by 3-deoxy-D-manno-octulosonic-acid transferase: waaA.
9) KDO2-lipid IVA <=> Lauroyl-KDO2-lipid IV(A). Dodecanoyl-[acyl-carrier protein] + KDO2-lipid IVA <=> Lauroyl-KDO2-lipid IV(A) + Acyl-carrier protein (R05146, EC 2.3.1.241). Catalysed by Kdo2-lipid IVA lauroyltransferase/acyltransferase: lpxL (LQ771_13110), LQ771_15495.
10) Lauroyl-KDO2-lipid IV(A) <=> KDO2-lipid A. Reaction R05075. No gene is listed for this step.

Reductive citrate cycle (Arnon-Buchanan cycle) (module M00173, partly present):
1) Acetyl-CoA <=> Pyruvate. Reaction R01196 or R10866. No gene is listed for this step.
2) Pyruvate <=> Phosphoenolpyruvate. ATP + Pyruvate + H2O <=> AMP + Phosphoenolpyruvate + Orthophosphate (R00199, EC 2.7.9.2). Catalysed by pyruvate, water dikinase: ppsA (LQ771_08045).
3) Phosphoenolpyruvate <=> Oxaloacetate. Orthophosphate + Oxaloacetate <=> H2O + Phosphoenolpyruvate + CO2 (R00345, EC 4.1.1.31). Catalysed by phosphoenolpyruvate carboxylase: LQ771_01420.
4) Oxaloacetate <=> (S)-Malate. Reaction R00342 (LQ771_09510), as in step 10 of module M00009.
5) (S)-Malate <=> Fumarate. Reaction R01082 (LQ771_02310, LQ771_08485), as in step 9 of module M00009.
6) Fumarate <=> Succinate. Reaction R02164 (sdhA, LQ771_05915, sdhC, sdhD), as in step 8 of module M00009.
7) Succinate <=> Succinyl-CoA. Reaction R00405 (sucD, sucC), as in step 7 of module M00009.
8) Succinyl-CoA <=> 2-Oxoglutarate. Reaction R01197. No gene is listed for this step.
9) 2-Oxoglutarate <=> Isocitrate. Reaction R00267 (LQ771_13985), as in step 3 of module M00009.
10) Isocitrate <=> cis-Aconitate. Reaction R01900 (acnA), as in step 2 of module M00009.
11) cis-Aconitate <=> Citrate. Reaction R01325 (acnA), as in step 2 of module M00009.
